Model Exported from COBRA Toolbox (emilpaulitz/PCM), a genome-scale metabolic model of Arabidopsis thaliana: subsystems with one or two reactions (part 2 of 2)

MetaCyc:polyisoprenoid biosynthesis
- [PR0101] Isopentenyl_diphosphate + Geranyl_diphosphate -> Diphosphate, Pyrophosphate + [PR010301] trans_trans-Farnesyl_diphosphate in the chloroplast. (2E,6E)-farnesyl diphosphate synthase (EC 2.5.1.10), no gene assigned.

MetaCyc:geranylgeranyl diphosphate biosynthesis
- [PR0101] Isopentenyl_diphosphate + [PR010301] trans_trans-Farnesyl_diphosphate <-> Diphosphate, Pyrophosphate + Geranylgeranyl_diphosphate in the chloroplast. geranylgeranyl pyrophosphate synthetase d0 (EC 2.5.1.29), encoded by SPS2 or lcl_NC_035442.2_prot_XP_021989382.1_2908 or lcl_NC_035442.2_prot_XP_021989383.1_2909 or lcl_NC_035444.2_prot_XP_021998171.1_2312 or AT2G18620 or AT3G14510 or AT3G14530 or GGPS3 or AT3G29430 or AT3G32040 or GGPS1 or (GGR and GGPS1).

MetaCyc:plaunotol biosynthesis
- [PR0101] Isopentenyl_diphosphate + [PR010301] trans_trans-Farnesyl_diphosphate <-> Diphosphate, Pyrophosphate + Geranylgeranyl_diphosphate in the chloroplast. geranylgeranyl pyrophosphate synthetase d0 (EC 2.5.1.29), encoded by SPS2 or lcl_NC_035442.2_prot_XP_021989382.1_2908 or lcl_NC_035442.2_prot_XP_021989383.1_2909 or lcl_NC_035444.2_prot_XP_021998171.1_2312 or AT2G18620 or AT3G14510 or AT3G14530 or GGPS3 or AT3G29430 or AT3G32040 or GGPS1 or (GGR and GGPS1).

Redox cofactors
- O2, oxygen + 2 Plastoquinol-9 -> 2 H2O, water + 2 Plastoquinone-9 in the chloroplast. Alternative NAD(P)H-ubiquinone oxidoreductase C1 (EC 1.10.3.11), no gene assigned.

MetaCyc:alpha-carotene biosynthesis
- delta-Carotene -> alpha-Carotene in the chloroplast. carotenoid beta-end group lyase (decyclizing); 5.5.1.19, encoded by lcl_NC_035433.2_prot_XP_021982812.1_1134.

MetaCyc:lutein biosynthesis
- delta-Carotene -> alpha-Carotene in the chloroplast. carotenoid beta-end group lyase (decyclizing); 5.5.1.19, encoded by lcl_NC_035433.2_prot_XP_021982812.1_1134.

MetaCyc:L-asparagine biosynthesis I
- H2O, water + Adenosine 5-triphosphate + Aspartate + Glutamine -> Diphosphate, Pyrophosphate + Adenosine 5-monophosphate + Glutamate + H+, proton + L-Asparagine in the chloroplast. L-aspartate:L-glutamine amido-ligase (AMP-forming) (EC 6.3.5.4), no gene assigned.

MetaCyc:4-aminobenzoate biosynthesis I
- Glutamine + H+, proton + Chorismate -> Glutamate + 4-Amino-4-deoxychorismate in the chloroplast. chorismate:L-glutamine aminotransferase; 2.6.1.85, no gene assigned.
- 4-Amino-4-deoxychorismate -> Pyruvate + H+, proton + 4-Aminobenzoate; p-ABA in the chloroplast. 4-amino-4-deoxychorismate pyruvate-lyase; 4.1.3.38, encoded by (AT1G24807 and ASA2 and AT3G55870 and (lcl_NC_035440.2_prot_XP_021977506.1_1913 or lcl_NC_035440.2_prot_XP_021977507.1_1914)) or ((lcl_NC_035440.2_prot_XP_021977506.1_1913 or lcl_NC_035440.2_prot_XP_021977507.1_1914) and ASA2 and AT3G55870 and (lcl_NC_035440.2_prot_XP_021977506.1_1913 or lcl_NC_035440.2_prot_XP_021977507.1_1914)) or (ASB1 and ASA2 and AT3G55870 and (lcl_NC_035440.2_prot_XP_021977506.1_1913 or lcl_NC_035440.2_prot_XP_021977507.1_1914)) or (AT1G24807 and ASA2 and ASA1 and (lcl_NC_035440.2_prot_XP_021977506.1_1913 or lcl_NC_035440.2_prot_XP_021977507.1_1914)) or ((lcl_NC_035440.2_prot_XP_021977506.1_1913 or lcl_NC_035440.2_prot_XP_021977507.1_1914) and ASA2 and ASA1 and (lcl_NC_035440.2_prot_XP_021977506.1_1913 or lcl_NC_035440.2_prot_XP_021977507.1_1914)) or (ASB1 and ASA2 and ASA1 and (lcl_NC_035440.2_prot_XP_021977506.1_1913 or lcl_NC_035440.2_prot_XP_021977507.1_1914)).

MetaCyc:tetrahydrofolate biosynthesis II
- Glutamine + H+, proton + Chorismate -> Glutamate + 4-Amino-4-deoxychorismate in the chloroplast. chorismate:L-glutamine aminotransferase; 2.6.1.85, no gene assigned.
- 4-Amino-4-deoxychorismate -> Pyruvate + H+, proton + 4-Aminobenzoate; p-ABA in the chloroplast. 4-amino-4-deoxychorismate pyruvate-lyase; 4.1.3.38, encoded by (AT1G24807 and ASA2 and AT3G55870 and (lcl_NC_035440.2_prot_XP_021977506.1_1913 or lcl_NC_035440.2_prot_XP_021977507.1_1914)) or ((lcl_NC_035440.2_prot_XP_021977506.1_1913 or lcl_NC_035440.2_prot_XP_021977507.1_1914) and ASA2 and AT3G55870 and (lcl_NC_035440.2_prot_XP_021977506.1_1913 or lcl_NC_035440.2_prot_XP_021977507.1_1914)) or (ASB1 and ASA2 and AT3G55870 and (lcl_NC_035440.2_prot_XP_021977506.1_1913 or lcl_NC_035440.2_prot_XP_021977507.1_1914)) or (AT1G24807 and ASA2 and ASA1 and (lcl_NC_035440.2_prot_XP_021977506.1_1913 or lcl_NC_035440.2_prot_XP_021977507.1_1914)) or ((lcl_NC_035440.2_prot_XP_021977506.1_1913 or lcl_NC_035440.2_prot_XP_021977507.1_1914) and ASA2 and ASA1 and (lcl_NC_035440.2_prot_XP_021977506.1_1913 or lcl_NC_035440.2_prot_XP_021977507.1_1914)) or (ASB1 and ASA2 and ASA1 and (lcl_NC_035440.2_prot_XP_021977506.1_1913 or lcl_NC_035440.2_prot_XP_021977507.1_1914)).

MetaCyc:adenine and adenosine salvage II
- Diphosphate, Pyrophosphate + Adenosine 5-monophosphate <-> 5-Phosphoribosyl 1-pyrophosphate + Adenine in the chloroplast. AMP:diphosphate phospho-D-ribosyltransferase (EC 2.4.2.7), encoded by APT1.

MetaCyc:S-methyl-5-thio-alpha-D-ribose 1-phosphate degradation I
- H2O, water + 2-Oxoglutaramate -> Ammonia + alpha-Ketoglutarate, 2-Oxoglutarate + H+, proton in the chloroplast. 2-oxoglutaramate amidohydrolase (EC 3.5.1.111, 3.5.1.3), encoded by AT5G12040. Imported from aragem model, gpr from Uniprot

MetaCyc:3-(4-hydroxyphenyl)pyruvate biosynthesis
- alpha-Ketoglutarate, 2-Oxoglutarate + H+, proton + L-Tyrosine <-> Glutamate + 3-(4-Hydroxyphenyl)pyruvate in the chloroplast. L-tyrosine:2-oxoglutarate aminotransferase (EC 2.6.1.1, 2.6.1.9), encoded by ASP5 or ASP3 or HISN6B or HPA1 or AAT.

MetaCyc:L-tyrosine degradation I
- alpha-Ketoglutarate, 2-Oxoglutarate + H+, proton + L-Tyrosine <-> Glutamate + 3-(4-Hydroxyphenyl)pyruvate in the chloroplast. L-tyrosine:2-oxoglutarate aminotransferase (EC 2.6.1.1, 2.6.1.9), encoded by ASP5 or ASP3 or HISN6B or HPA1 or AAT.
- O2, oxygen + 3-(4-Hydroxyphenyl)pyruvate -> CO2, carbon dioxide + Homogentisate in the chloroplast. 4-hydroxyphenylpyruvate:oxygen oxidoreductase (hydroxylating,decarboxylating); 1.13.11.27, encoded by PDS1.

MetaCyc:gamma-glutamyl cycle
- H2O, water + Cys-Gly -> Glycine + Cysteine in the chloroplast. L-cysteinylglycine dipeptidase (EC 3.4.11.1, 3.4.11.2, 3.4.11.23, 3.4.13.-), encoded by AT4G30910 or LAP2. Imported from aragem model, gpr from Uniprot

MetaCyc:glutathione degradation
- H2O, water + Cys-Gly -> Glycine + Cysteine in the chloroplast. L-cysteinylglycine dipeptidase (EC 3.4.11.1, 3.4.11.2, 3.4.11.23, 3.4.13.-), encoded by AT4G30910 or LAP2. Imported from aragem model, gpr from Uniprot

MetaCyc:pyrimidine salvage pathway
- Guanosine triphosphate + Uridine -> Guanosine diphosphate + H+, proton + Uridine 5-phosphate in the chloroplast. GTP:uridine 5'-phosphotransferase (EC 2.7.1.48), encoded by UKL2 or UK/UPRT1. Imported from aragem model, gpr from Uniprot
- Diphosphate, Pyrophosphate + Uridine 5-phosphate <-> Uracil + 5-Phosphoribosyl 1-pyrophosphate in the chloroplast. UMP:diphosphate phospho-alpha-D-ribosyltransferase (EC 2.4.2.9), encoded by UPP.

MetaCyc:myo-inositol biosynthesis
- D-Glucose 6-phosphate -> 1D-myo-Inositol 3-phosphate in the chloroplast. 1D-myo-inositol-3-phosphate lyase (isomerizing) (EC 5.5.1.4), no gene assigned.
- H2O, water + 1D-myo-Inositol 3-phosphate -> Orthophosphate + 2 H+, proton + myo-Inositol in the chloroplast. 1D-myo-inositol 3-phosphate phosphohydrolase (EC 3.1.3.25), encoded by IMPL1 or IMPL2. Imported from aragem model, gpr from Uniprot

MetaCyc:guanosine deoxyribonucleotides de novo biosynthesis I
- Adenosine 5-triphosphate + H+, proton + dGDP -> Adenosine 5-diphosphate + dGTP in the chloroplast. ATP:dGDP phosphotransferase (EC 2.7.4.6), encoded by NDPK3 or NDPK2 or AT4G23900.

MetaCyc:methylglyoxal degradation I
- (R)-S-Lactoylglutathione <-> Glutathione + H+, proton + Methylglyoxal in the chloroplast. (R)-S-Lactoylglutathione methylglyoxal-lyase (isomerizing) (EC 4.4.1.5), encoded by AT1G67280.

MetaCyc:methylglyoxal degradation VIII
- (R)-S-Lactoylglutathione <-> Glutathione + H+, proton + Methylglyoxal in the chloroplast. (R)-S-Lactoylglutathione methylglyoxal-lyase (isomerizing) (EC 4.4.1.5), encoded by AT1G67280.

MetaCyc:glycine betaine biosynthesis III (plants)
- H2O, water + NAD+ + Betaine aldehyde <-> NADH + 2 H+, proton + Betaine in the chloroplast. p-cumic alcohol:NAD+ oxidoreductase (EC 1.2.1.8), encoded by ALDH10A8. Imported from aragem model, gpr from Uniprot

MetaCyc:hydroxymethylpyrimidine salvage
- Adenosine 5-triphosphate + H+, proton + 4-Amino-5-hydroxymethyl-2-methylpyrimidine -> Adenosine 5-diphosphate + 4-Amino-2-methyl-5-(phosphooxymethyl)pyrimidine in the chloroplast. ATP:4-amino-5-hydroxymethyl-2-methylpyrimidine 5-phosphotransferase (EC 2.7.1.49), encoded by TH1. Imported from aragem model, gpr from Uniprot
- Adenosine 5-triphosphate + 4-Amino-2-methyl-5-(phosphooxymethyl)pyrimidine -> Adenosine 5-diphosphate + 2 H+, proton + 4-Amino-5-hydroxymethyl-2-methylpyrimidine diphosphate in the chloroplast. ATP:4-amino-2-methyl-5-phosphomethylpyrimidine phosphotransferase (EC 2.7.4.7), encoded by A0A0B2SKQ5. Imported from aragem model, gpr from Uniprot

MetaCyc:4-amino-2-methyl-5-diphosphomethylpyrimidine biosynthesis I
- S-Adenosylmethionine + 5-Aminoimidazole ribonucleotide <-> Formate + L-Methionine + H+, proton + 5'-Deoxyadenosine + 4-Amino-2-methyl-5-(phosphooxymethyl)pyrimidine + CO in the chloroplast. 5-amino-1-(5-phospho-D-ribosyl)imidazole formate-lyase (decarboxylating, 4-amino-2-methyl-5-phosphomethylpyrimidine-forming) (EC 4.1.99.17), encoded by THIC.
- Adenosine 5-triphosphate + 4-Amino-2-methyl-5-(phosphooxymethyl)pyrimidine -> Adenosine 5-diphosphate + 2 H+, proton + 4-Amino-5-hydroxymethyl-2-methylpyrimidine diphosphate in the chloroplast. ATP:4-amino-2-methyl-5-phosphomethylpyrimidine phosphotransferase (EC 2.7.4.7), encoded by A0A0B2SKQ5. Imported from aragem model, gpr from Uniprot

MetaCyc:selenate reduction
- Adenosine 5-triphosphate + H+, proton + Selenate -> Diphosphate, Pyrophosphate + Adenylyl selenate in the chloroplast. ATP:selenate adenylyltransferase (EC 2.7.7.4), encoded by APS3 or APS4 or APS1 or APS2. Imported from aragem model, gpr from Uniprot

Carotenoid biosynthesis
- 7,9,7',9'-tetracis-Lycopene -> Lycopene in the chloroplast. 7,9,7',9'-tetracis-lycopene cis-trans-isomerase (EC 5.2.1.13), encoded by CRTISO. Imported from aragem model, gpr from Uniprot

MetaCyc:trans-lycopene biosynthesis II (oxygenic phototrophs and green sulfur bacteria)
- 7,9,7',9'-tetracis-Lycopene -> Lycopene in the chloroplast. 7,9,7',9'-tetracis-lycopene cis-trans-isomerase (EC 5.2.1.13), encoded by CRTISO. Imported from aragem model, gpr from Uniprot
- 9,15,9'-tricis-zeta-Carotene <-> 9,9'-dicis-zeta-Carotene in the chloroplast. 9,15,9'-tricis-zeta-carotene cis-trans-isomerase (EC 5.2.1.12), encoded by Z-ISO.

MetaCyc:nonaprenyl diphosphate biosynthesis I
- 3 H+, proton + 7 [PR0101] Isopentenyl_diphosphate + Geranyl_diphosphate -> 7 Diphosphate, Pyrophosphate + all-trans-Nonaprenyl diphosphate in the chloroplast. geranyl-diphosphate:isopentenyl-diphosphate transtransferase (adding 7 isopentenyl units) (EC 2.5.1.84), encoded by Os05g0582300 or Os12g0271700. Imported from aragem model, gpr from Uniprot

MetaCyc:nonaprenyl diphosphate biosynthesis II
- 3 H+, proton + 5 [PR0101] Isopentenyl_diphosphate + Geranylgeranyl_diphosphate -> 5 Diphosphate, Pyrophosphate + all-trans-Nonaprenyl diphosphate in the chloroplast. geranylgeranyl-diphosphate:isopentenyl-diphosphate transtransferase (adding 5 isopentenyl units; 2.5.1.85, encoded by SPS2 or SPS1.

MetaCyc:L-arginine degradation I (arginase pathway)
- H2O, water + L-Arginine <-> L-Ornithine + Urea in the chloroplast. L-arginine amidinohydrolase (EC 3.5.3.1), encoded by ARGAH2. Imported from aragem model, gpr from Uniprot
- alpha-Ketoglutarate, 2-Oxoglutarate + L-Ornithine + H+, proton <-> Glutamate + L-glutamic in the chloroplast. L-ornithine:2-oxo-acid aminotransferase (EC 2.6.1.13), encoded by GRMZM2G119583_T02.CDS or GRMZM2G119583_T01.CDS or GRMZM2G005973_T01.CDS. Evidence and GPR from Uniprot or BRENDA

MetaCyc:putrescine biosynthesis III
- H2O, water + L-Arginine <-> L-Ornithine + Urea in the chloroplast. L-arginine amidinohydrolase (EC 3.5.3.1), encoded by ARGAH2. Imported from aragem model, gpr from Uniprot

MetaCyc:salicylate biosynthesis I
- 2 H+, proton + Chorismate <-> Isochorismate in the chloroplast. chorismate hydroxymutase (EC 5.4.4.2), encoded by ICS2 or EDS16.

MetaCyc:salicylate biosynthesis II
- 2 H+, proton + Chorismate <-> Isochorismate in the chloroplast. chorismate hydroxymutase (EC 5.4.4.2), encoded by ICS2 or EDS16.

Salicylic acid biosynthesis
- 2 H+, proton + Chorismate <-> Isochorismate in the chloroplast. chorismate hydroxymutase (EC 5.4.4.2), encoded by ICS2 or EDS16.
- Isochorismate [chloroplast] -> Isochorismate [cytosol]. Isochorismate transporter, precursor for SA production, no gene assigned.

MetaCyc:trehalose biosynthesis I
- UDP-Glucose + D-Glucose 6-phosphate -> Uridine diphosphate + H+, proton + alpha,alpha'-Trehalose 6-phosphate in the chloroplast. UDP-glucose:D-glucose-6-phosphate 1-alpha-D-glucosyltransferase (EC 2.4.1.15), encoded by Potri.001G139500 or Potri.006G175500 or Potri.015G074000 or Potri.010G104500 or Potri.018G097700 or Potri.008G136500 or Potri.012G078500 or Potri.011G070900 or Potri.003G094500 or Potri.004G061500 or Potri.001G383600 or Potri.011G103900 or Potri.004G064600. Evidence and GPR from Uniprot or BRENDA
- H2O, water + alpha,alpha'-Trehalose 6-phosphate -> Orthophosphate + 2 H+, proton + alpha,alpha-Trehalose in the chloroplast. trehalose-6-phosphate phosphohydrolase (EC 3.1.3.12), encoded by A0AAN7RLJ0. Imported from aragem model, gpr from Uniprot

MetaCyc:pyrimidine nucleobases salvage I
- Diphosphate, Pyrophosphate + Uridine 5-phosphate <-> Uracil + 5-Phosphoribosyl 1-pyrophosphate in the chloroplast. UMP:diphosphate phospho-alpha-D-ribosyltransferase (EC 2.4.2.9), encoded by UPP.

MetaCyc:putrescine biosynthesis I
- L-Arginine -> CO2, carbon dioxide + Agmatine in the chloroplast. L-arginine carboxy-lyase (agmatine-forming) (EC 4.1.1.19), encoded by ADC2 or ADC1. Imported from aragem model, gpr from Uniprot
- H2O, water + Agmatine -> Urea + Putrescine in the chloroplast. agmatine amidinohydrolase (EC 3.5.3.11), encoded by ARGAH2. Imported from aragem model, gpr from Uniprot

MetaCyc:putrescine biosynthesis II
- L-Arginine -> CO2, carbon dioxide + Agmatine in the chloroplast. L-arginine carboxy-lyase (agmatine-forming) (EC 4.1.1.19), encoded by ADC2 or ADC1. Imported from aragem model, gpr from Uniprot

MetaCyc:homocysteine and cysteine interconversion
- Cysteine + O-Succinyl-L-homoserine <-> Cystathionine + Succinate in the chloroplast. O-succinyl-L-homoserine succinate-lyase (adding cysteine) (EC 2.5.1.48), no gene assigned. Imported from aragem model, gpr from Uniprot
- Serine + Homocysteine <-> H2O, water + Cystathionine in the chloroplast. L-serine hydro-lyase (adding homocysteine; L-cystathionine-forming) (EC 4.2.1.22), encoded by GRMZM2G569855_T02.CDS or GRMZM2G155323_T02.CDS or GRMZM2G082185_T01.CDS or GRMZM2G569855_T01.CDS or GRMZM2G155323_T01.CDS. Evidence and GPR from Uniprot or BRENDA

MetaCyc:acetyl-CoA biosynthesis from citrate
- Adenosine 5-triphosphate + CoA + Citrate -> Adenosine 5-diphosphate + Orthophosphate + [FA0705] CoA 2:0 [Acetyl coenzyme A] + Oxaloacetate in the chloroplast. acetyl-CoA:oxaloacetate C-acetyltransferase [(pro-S)-carboxymethyl-forming, ADP-phosphorylating] (EC 2.3.3.8), no gene assigned. Imported from aragem model, gpr from Uniprot

MetaCyc:sulfite oxidation IV (sulfite oxidase)
- H2O, water + O2, oxygen + Sulfite -> Hydrogen peroxide + Sulfate in the chloroplast. sulfite:oxygen oxidoreductase (EC 1.8.3.1), no gene assigned. Imported from aragem model, gpr from Uniprot

MetaCyc:1D-myo-inositol hexakisphosphate biosynthesis III (Spirodela polyrrhiza)
- D-Glucose 6-phosphate -> 1D-myo-Inositol 3-phosphate in the chloroplast. 1D-myo-inositol-3-phosphate lyase (isomerizing) (EC 5.5.1.4), no gene assigned.
- Adenosine 5-triphosphate + H+, proton + myo-Inositol -> Adenosine 5-diphosphate + 1D-myo-Inositol 3-phosphate in the chloroplast. ATP:1D-myo-inositol 3-phosphotransferase; (EC 2.7.1.64), encoded by unknown gene. Evidence and GPR from Uniprot or BRENDA

MetaCyc:pyrimidine deoxyribonucleosides salvage
- H2O, water + H+, proton + Deoxycytidine -> Ammonia + Deoxyuridine in the chloroplast. deoxycytidine aminohydrolase (EC 3.5.4.5), encoded by Potri.006G150600 or Potri.018G066400. Evidence and GPR from Uniprot or BRENDA
- Adenosine 5-triphosphate + H+, proton + Deoxyuridine -> Adenosine 5-diphosphate + dUMP in the chloroplast. ATP:deoxyuridine 5'-phosphotransferase (EC 2.7.1.145, 2.7.1.21), no gene assigned. Imported from aragem model, gpr from Uniprot

Benzoate degradation
- NAD+ + CoA + Acetaldehyde <-> NADH + [FA0705] CoA 2:0 [Acetyl coenzyme A] + H+, proton in the chloroplast. acetaldehyde:NAD+ oxidoreductase (CoA-acetylating) (EC 1.2.1.10), no gene assigned. Imported from aragem model, gpr from Uniprot

Degradation of aromatic compounds
- NAD+ + CoA + Acetaldehyde <-> NADH + [FA0705] CoA 2:0 [Acetyl coenzyme A] + H+, proton in the chloroplast. acetaldehyde:NAD+ oxidoreductase (CoA-acetylating) (EC 1.2.1.10), no gene assigned. Imported from aragem model, gpr from Uniprot

Dioxin degradation
- NAD+ + CoA + Acetaldehyde <-> NADH + [FA0705] CoA 2:0 [Acetyl coenzyme A] + H+, proton in the chloroplast. acetaldehyde:NAD+ oxidoreductase (CoA-acetylating) (EC 1.2.1.10), no gene assigned. Imported from aragem model, gpr from Uniprot

Xylene degradation
- NAD+ + CoA + Acetaldehyde <-> NADH + [FA0705] CoA 2:0 [Acetyl coenzyme A] + H+, proton in the chloroplast. acetaldehyde:NAD+ oxidoreductase (CoA-acetylating) (EC 1.2.1.10), no gene assigned. Imported from aragem model, gpr from Uniprot

Ascorbate and aldarate metabolism
- 2 Glutathione + Dehydroascorbate -> Ascorbate + Glutathione disulfide in the chloroplast. glutathione:dehydroascorbate oxidoreductase (EC 1.8.5.1), encoded by DHAR3. Imported from aragem model, gpr from Uniprot
- O2, oxygen + 2 Ascorbate -> 2 H2O, water + 2 Dehydroascorbate in the chloroplast. L-ascorbate:oxygen oxidoreductase (EC 1.10.3.3), no gene assigned. Imported from aragem model, gpr from Uniprot

MetaCyc:L-glutamate degradation I
- H2O, water + NAD+ + Glutamate <-> NADH + Ammonia + alpha-Ketoglutarate, 2-Oxoglutarate + H+, proton in the chloroplast. L-glutamate:NAD+ oxidoreductase (deaminating) (EC 1.4.1.14, 1.4.1.2, 1.4.1.3), encoded by GLT1. Imported from aragem model, gpr from Uniprot

MetaCyc:phytochromobilin biosynthesis
- 3 O2, oxygen + 8 H+, proton + 6 Reduced ferredoxin + Heme -> 3 H2O, water + 6 Oxidized ferredoxin + Fe2+ + CO + Biliverdin in the chloroplast. protoheme,reduced ferredoxin:oxygen oxidoreductase (alpha-methene-oxidizing, hydroxylating) (EC 1.14.15.20), encoded by A0ABD1G529 or A0ABD1G539 or A0ABD1G567. Imported from aragem model, gpr from Uniprot
- 4 H+, proton + 2 Reduced ferredoxin + Biliverdin -> 2 Oxidized ferredoxin + (3Z)-Phytochromobilin in the chloroplast. (3Z)-phytochromobilin:ferredoxin oxidoreductase (EC 1.3.7.4), encoded by HY2. Evidence and GPR from Uniprot or BRENDA

Tryptophan metabolism
- [FA0705] CoA 2:0 [Acetyl coenzyme A] + Serotonin -> CoA + N-Acetylserotonin in the chloroplast. acetyl-CoA:aralkylamine N-acetyltransferase (EC 2.3.1.87), encoded by NSI or AT1G26220. Imported from aragem model, gpr from Uniprot

MetaCyc:monoterpene biosynthesis
- Geranyl_diphosphate -> Diphosphate, Pyrophosphate + (S)-Limonene in the chloroplast. geranyl-diphosphate diphosphate-lyase [cyclizing; (4S)-limonene-forming] (EC 4.2.3.16), encoded by A0A1D6LTV0. Imported from aragem model, gpr from Uniprot

Monoterpenoid biosynthesis
- Geranyl_diphosphate -> Diphosphate, Pyrophosphate + (S)-Limonene in the chloroplast. geranyl-diphosphate diphosphate-lyase [cyclizing; (4S)-limonene-forming] (EC 4.2.3.16), encoded by A0A1D6LTV0. Imported from aragem model, gpr from Uniprot
- H2O, water + Geranyl_diphosphate -> Diphosphate, Pyrophosphate + (+)-Linalool in the chloroplast. geranyl-diphosphate diphosphate-lyase [(3S)-linalool-forming] (EC 4.2.3.25), encoded by TPS14. Evidence and GPR from Uniprot or BRENDA

MetaCyc:ent-kaurene biosynthesis I
- ent-Copalyl diphosphate -> Diphosphate, Pyrophosphate + 3 H+, proton + ent-Kaurene in the chloroplast. ent-copalyl-diphosphate diphosphate-lyase (EC 4.2.3.19), encoded by GA2. Imported from aragem model, gpr from Uniprot
- 3 H+, proton + Geranylgeranyl_diphosphate -> ent-Copalyl diphosphate in the chloroplast. ent-copalyl-diphosphate lyase (EC 5.5.1.13), encoded by GA1. Imported from aragem model, gpr from Uniprot

MetaCyc:D-serine degradation
- Dehydroalanine -> 2-Iminopropanoate in the chloroplast. R11100 (EC 4.1.99.1, 4.1.99.2, 4.3.1.17, 4.3.3.8), encoded by P25306. Evidence and GPR from Uniprot or BRENDA
- H2O, water + 2-Iminopropanoate -> Ammonia + Pyruvate in the chloroplast. 2-iminopropanoate aminohydrolase (EC 3.5.99.10, 4.1.99.1, 4.1.99.2, 4.3.1.17), encoded by P25306. Evidence and GPR from Uniprot or BRENDA

MetaCyc:NADH repair (eukaryotes)
- Adenosine 5-triphosphate + (6S)-6beta-Hydroxy-1,4,5,6-tetrahydronicotinamide-adenine dinucleotide -> NADH + Adenosine 5-diphosphate + Orthophosphate + 3 H+, proton in the chloroplast. (6S)-6beta-hydroxy-1,4,5,6-tetrahydronicotinamide-adenine dinucleotide hydro-lyase (ATP-hydrolysing, NADH-forming) (EC 4.2.1.93), encoded by AT5G19150. Evidence and GPR from Uniprot or BRENDA

MetaCyc:NADPH repair (eukaryotes)
- Adenosine 5-triphosphate + (6S)-6beta-Hydroxy-1,4,5,6-tetrahydronicotinamide-adenine dinucleotide phosphate -> NADPH + Adenosine 5-diphosphate + Orthophosphate + H+, proton in the chloroplast. (6S)-6beta-hydroxy-1,4,5,6-tetrahydronicotinamide-adenine-dinucleotide-phosphate hydro-lyase (ATP-hydrolysing; NADPH-forming) (EC 4.2.1.93), encoded by AT5G19150. Evidence and GPR from Uniprot or BRENDA

MetaCyc:L-methionine degradation I (to L-homocysteine)
- H2O, water + Adenosine 5-triphosphate + L-Methionine -> Orthophosphate + Diphosphate, Pyrophosphate + S-Adenosylmethionine in the chloroplast. ATP:L-methionine S-adenosyltransferase (EC 2.5.1.6), encoded by GRMZM2G120302_T02.CDS or GRMZM2G120302_T01.CDS. Evidence and GPR from Uniprot or BRENDA
- H2O, water + Adenosylhomocysteine -> Homocysteine + Adenosine in the chloroplast. S-adenosyl-L-homocysteine hydrolase (EC 3.13.2.1), encoded by Potri.001G320500 or Potri.017G059400. Evidence and GPR from Uniprot or BRENDA

MetaCyc:S-adenosyl-L-methionine biosynthesis
- H2O, water + Adenosine 5-triphosphate + L-Methionine -> Orthophosphate + Diphosphate, Pyrophosphate + S-Adenosylmethionine in the chloroplast. ATP:L-methionine S-adenosyltransferase (EC 2.5.1.6), encoded by GRMZM2G120302_T02.CDS or GRMZM2G120302_T01.CDS. Evidence and GPR from Uniprot or BRENDA

MetaCyc:ethene biosynthesis I (plants)
- H2O, water + Adenosine 5-triphosphate + L-Methionine -> Orthophosphate + Diphosphate, Pyrophosphate + S-Adenosylmethionine in the chloroplast. ATP:L-methionine S-adenosyltransferase (EC 2.5.1.6), encoded by GRMZM2G120302_T02.CDS or GRMZM2G120302_T01.CDS. Evidence and GPR from Uniprot or BRENDA

MetaCyc:adenine and adenosine salvage VI
- Adenosine 5-triphosphate + Adenosine -> Adenosine 5-diphosphate + Adenosine 5-monophosphate + H+, proton in the chloroplast. ATP:adenosine 5'-phosphotransferase (EC 2.7.1.20), encoded by GRMZM2G144245_T01.CDS or GRMZM2G051842_T01.CDS or GRMZM2G171400_T01.CDS or GRMZM2G473104_T01.CDS or GRMZM2G072091_T01.CDS or GRMZM2G121128_T01.CDS or GRMZM2G051842_T02.CDS. Evidence and GPR from Uniprot or BRENDA

MetaCyc:UTP and CTP dephosphorylation I
- H2O, water + Cytidine 5-monophosphate -> Orthophosphate + Cytidine in the chloroplast. cytidine-5'-monophosphate phosphohydrolase (EC 3.1.3.5, 3.1.3.91), encoded by GRMZM2G044819_T01.CDS or GRMZM2G044819_T02.CDS or GRMZM2G044819_T03.CDS. Evidence and GPR from Uniprot or BRENDA
- H2O, water + Uridine 5-phosphate -> Orthophosphate + Uridine in the chloroplast. uridine 5'-monophosphate phosphohydrolase (EC 3.1.3.5), encoded by GRMZM2G044819_T01.CDS or GRMZM2G044819_T02.CDS or GRMZM2G044819_T03.CDS. Evidence and GPR from Uniprot or BRENDA

MetaCyc:L-ornithine biosynthesis II
- alpha-Ketoglutarate, 2-Oxoglutarate + L-Ornithine + H+, proton <-> Glutamate + L-glutamic in the chloroplast. L-ornithine:2-oxo-acid aminotransferase (EC 2.6.1.13), encoded by GRMZM2G119583_T02.CDS or GRMZM2G119583_T01.CDS or GRMZM2G005973_T01.CDS. Evidence and GPR from Uniprot or BRENDA

MetaCyc:adenosine nucleotides degradation I
- H2O, water + Adenosine 5-monophosphate + H+, proton -> Ammonia + Inosine 5-Monophosphate in the chloroplast. AMP aminohydrolase (EC 3.5.4.17, 3.5.4.6), encoded by Potri.006G102000 or Potri.016G119300 or Potri.010G034800. Evidence and GPR from Uniprot or BRENDA
- H2O, water + NAD+ + H+, proton + Inosine 5-Monophosphate <-> NADH + Xanthosine 5'-phosphate in the chloroplast. IMP:NAD+ oxidoreductase (EC 1.1.1.205), encoded by GRMZM2G035042_T01.CDS. Evidence and GPR from Uniprot or BRENDA

MetaCyc:guanosine nucleotides degradation I
- H2O, water + GMP -> Orthophosphate + 2 H+, proton + Guanosine in the chloroplast. guanosine 5'-monophosphate phosphohydrolase (EC 3.1.3.5), encoded by GRMZM2G044819_T01.CDS or GRMZM2G044819_T02.CDS or GRMZM2G044819_T03.CDS. Evidence and GPR from Uniprot or BRENDA

MetaCyc:guanosine nucleotides degradation II
- H2O, water + GMP -> Orthophosphate + 2 H+, proton + Guanosine in the chloroplast. guanosine 5'-monophosphate phosphohydrolase (EC 3.1.3.5), encoded by GRMZM2G044819_T01.CDS or GRMZM2G044819_T02.CDS or GRMZM2G044819_T03.CDS. Evidence and GPR from Uniprot or BRENDA

MetaCyc:hexaprenyl diphosphate biosynthesis
- 3 H+, proton + 3 [PR0101] Isopentenyl_diphosphate + [PR010301] trans_trans-Farnesyl_diphosphate -> 3 Diphosphate, Pyrophosphate + all-trans-Hexaprenyl diphosphate in the chloroplast. (2E,6E)-farnesyl-diphosphate:isopentenyl-diphosphate farnesyltranstransferase (adding 3 isopentenyl units) (EC 2.5.1.83), encoded by GRMZM2G112728_T05.CDS or GRMZM2G163809_T05.CDS or GRMZM2G112728_T03.CDS or GRMZM2G115077_T01.CDS or GRMZM2G112728_T01.CDS or GRMZM2G163809_T03.CDS or GRMZM2G163809_T06.CDS or GRMZM2G112728_T06.CDS or GRMZM2G112728_T04.CDS or GRMZM2G163809_T04.CDS or GRMZM2G112728_T02.CDS or GRMZM2G163809_T01.CDS or GRMZM2G163809_T02.CDS. Evidence and GPR from Uniprot or BRENDA

MetaCyc:heptaprenyl diphosphate biosynthesis
- 3 H+, proton + 4 [PR0101] Isopentenyl_diphosphate + [PR010301] trans_trans-Farnesyl_diphosphate -> 4 Diphosphate, Pyrophosphate + all-trans-Heptaprenyl diphosphate in the chloroplast. (2E,6E)-farnesyl-diphosphate:isopentenyl-diphosphate farnesyltranstransferase (adding 4 isopentenyl units) (EC 2.5.1.30), encoded by GRMZM2G112728_T05.CDS or GRMZM2G163809_T05.CDS or GRMZM2G112728_T03.CDS or GRMZM2G115077_T01.CDS or GRMZM2G112728_T01.CDS or GRMZM2G163809_T03.CDS or GRMZM2G163809_T06.CDS or GRMZM2G112728_T06.CDS or GRMZM2G112728_T04.CDS or GRMZM2G163809_T04.CDS or GRMZM2G112728_T02.CDS or GRMZM2G163809_T01.CDS or GRMZM2G163809_T02.CDS. Evidence and GPR from Uniprot or BRENDA

MetaCyc:plastoquinol-9 biosynthesis I
- O2, oxygen + 3-(4-Hydroxyphenyl)pyruvate -> CO2, carbon dioxide + Homogentisate in the chloroplast. 4-hydroxyphenylpyruvate:oxygen oxidoreductase (hydroxylating,decarboxylating); 1.13.11.27, encoded by PDS1.

MetaCyc:octaprenyl diphosphate biosynthesis
- 3 H+, proton + 5 [PR0101] Isopentenyl_diphosphate + [PR010301] trans_trans-Farnesyl_diphosphate -> 5 Diphosphate, Pyrophosphate + all-trans-Octaprenyl diphosphate in the chloroplast. (2E,6E)-farnesyl-diphosphate:isopentenyl-diphosphate farnesyltranstransferase (adding 5 isopentenyl units) (EC 2.5.1.90), encoded by GRMZM2G112728_T05.CDS or GRMZM2G163809_T05.CDS or GRMZM2G112728_T03.CDS or GRMZM2G115077_T01.CDS or GRMZM2G112728_T01.CDS or GRMZM2G163809_T03.CDS or GRMZM2G163809_T06.CDS or GRMZM2G112728_T06.CDS or GRMZM2G112728_T04.CDS or GRMZM2G163809_T04.CDS or GRMZM2G112728_T02.CDS or GRMZM2G163809_T01.CDS or GRMZM2G163809_T02.CDS. Evidence and GPR from Uniprot or BRENDA

MetaCyc:pyrimidine deoxyribonucleotides dephosphorylation
- H2O, water + H+, proton + dUTP -> Diphosphate, Pyrophosphate + dUMP in the chloroplast. dUTP nucleotidohydrolase (EC 3.6.1.23), encoded by unknown gene. Evidence and GPR from Uniprot or BRENDA

MetaCyc:pyrimidine ribonucleosides salvage II
- H2O, water + H+, proton + Cytidine -> Ammonia + Uridine in the chloroplast. cytidine aminohydrolase (EC 3.5.4.5), encoded by Potri.006G150600 or Potri.018G066400. Evidence and GPR from Uniprot or BRENDA

MetaCyc:urea degradation II
- H2O, water + 2 H+, proton + Urea -> CO2, carbon dioxide + 2 Ammonia in the chloroplast. urea amidohydrolase (EC 3.5.1.5), encoded by Potri.008G177900. Evidence and GPR from Uniprot or BRENDA

MetaCyc:pseudouridine degradation
- Adenosine 5-triphosphate + H+, proton + Pseudouridine -> Adenosine 5-diphosphate + Pseudouridine 5'-phosphate in the chloroplast. ATP:pseudouridine 5'-phosphotransferase (EC 2.7.1.83), encoded by Potri.004G151600 or Potri.004G152100. Evidence and GPR from Uniprot or BRENDA
- 2 H+, proton + Uracil + D-Ribose 5-phosphate <-> H2O, water + Pseudouridine 5'-phosphate in the chloroplast. uracil hydro-lyase (adding D-ribose 5-phosphate;pseudouridine-5'-phosphate-forming) (EC 4.2.1.70), encoded by Potri.013G154200 or Potri.009G048600 or Potri.002G014366 or Potri.005G199300 or Potri.002G014432 or Potri.005G247000 or Potri.001G254001. Evidence and GPR from Uniprot or BRENDA

MetaCyc:GDP-L-fucose biosynthesis I (from GDP-D-mannose)
- GDP-mannose -> H2O, water + GDP-4-dehydro-6-deoxy-D-mannose in the chloroplast. GDP-alpha-D-mannose 4,6-hydro-lyase (GDP-4-dehydro-alpha-D-rhamnose-forming); (EC 4.2.1.47), encoded by Potri.005G116200 or Potri.007G013900 or GMD1. Evidence and GPR from Uniprot or BRENDA

MetaCyc:L-asparagine degradation I
- H2O, water + L-Asparagine -> Ammonia + Aspartate in the chloroplast. L-asparagine amidohydrolase (EC 3.5.1.1, 3.5.1.38, 3.5.5.4), encoded by Potri.004G199600 or Potri.006G207700 or Potri.009G161001 or Potri.016G074200 or Potri.002G122900 or Potri.014G080600 or Potri.012G063400 or Potri.014G022900. Evidence and GPR from Uniprot or BRENDA

MetaCyc:guanine and guanosine salvage III
- Adenosine 5-triphosphate + H+, proton + Guanosine -> Adenosine 5-diphosphate + GMP in the chloroplast. ATP:guanosine 5'-phosphotransferase (EC 2.7.1.73), no gene assigned. Evidence and GPR from Uniprot or BRENDA

MetaCyc:4-aminobutanoate degradation I
- H2O, water + NAD+ + Succinate semialdehyde -> NADH + H+, proton + Succinate in the chloroplast. succinate-semialdehyde:NAD+ oxidoreductase (EC 1.2.1.16, 1.2.1.24), encoded by Potri.016G102000 or Potri.010G174000 or Potri.008G081900. Evidence and GPR from Uniprot or BRENDA
- alpha-Ketoglutarate, 2-Oxoglutarate + H+, proton + 4-Aminobutanoate <-> Glutamate + Succinate semialdehyde in the chloroplast. 4-aminobutanoate:2-oxoglutarate aminotransferase (EC 2.6.1.19), encoded by Potri.016G018500 or Potri.006G020900. Evidence and GPR from Uniprot or BRENDA

MetaCyc:4-aminobutanoate degradation IV
- H2O, water + NAD+ + Succinate semialdehyde -> NADH + H+, proton + Succinate in the chloroplast. succinate-semialdehyde:NAD+ oxidoreductase (EC 1.2.1.16, 1.2.1.24), encoded by Potri.016G102000 or Potri.010G174000 or Potri.008G081900. Evidence and GPR from Uniprot or BRENDA

Tyrosine metabolism
- H2O, water + NAD+ + Succinate semialdehyde -> NADH + H+, proton + Succinate in the chloroplast. succinate-semialdehyde:NAD+ oxidoreductase (EC 1.2.1.16, 1.2.1.24), encoded by Potri.016G102000 or Potri.010G174000 or Potri.008G081900. Evidence and GPR from Uniprot or BRENDA

MetaCyc:cyanide degradation
- Cysteine + Hydrogen cyanide <-> H+, proton + Hydrosulfide + 3-Cyano-L-alanine in the chloroplast. L-cysteine hydrogen-sulfide-lyase (adding HCN) (EC 4.4.1.9), encoded by Potri.002G160800 or Potri.014G086300. Evidence and GPR from Uniprot or BRENDA

MetaCyc:cyanide detoxification I
- Cysteine + Hydrogen cyanide <-> H+, proton + Hydrosulfide + 3-Cyano-L-alanine in the chloroplast. L-cysteine hydrogen-sulfide-lyase (adding HCN) (EC 4.4.1.9), encoded by Potri.002G160800 or Potri.014G086300. Evidence and GPR from Uniprot or BRENDA
- H2O, water + 3-Cyano-L-alanine -> L-Asparagine in the chloroplast. L-asparagine hydro-lyase (3-cyanoalanine-forming) (EC 3.5.5.4, 4.2.1.65), encoded by Potri.004G199600 or Potri.006G207700 or Potri.009G161001 or Potri.016G074200. Evidence and GPR from Uniprot or BRENDA

MetaCyc:D-mannose degradation I
- 2 H+, proton + D-Mannose 6-phosphate <-> D-Fructose 6-phosphate in the chloroplast. D-mannose-6-phosphate aldose-ketose-isomerase (EC 5.3.1.8), encoded by Potri.004G099100 or Potri.017G115500. Evidence and GPR from Uniprot or BRENDA

MetaCyc:mannitol biosynthesis
- 2 H+, proton + D-Mannose 6-phosphate <-> D-Fructose 6-phosphate in the chloroplast. D-mannose-6-phosphate aldose-ketose-isomerase (EC 5.3.1.8), encoded by Potri.004G099100 or Potri.017G115500. Evidence and GPR from Uniprot or BRENDA

MetaCyc:mannitol degradation II
- 2 H+, proton + D-Mannose 6-phosphate <-> D-Fructose 6-phosphate in the chloroplast. D-mannose-6-phosphate aldose-ketose-isomerase (EC 5.3.1.8), encoded by Potri.004G099100 or Potri.017G115500. Evidence and GPR from Uniprot or BRENDA

MetaCyc:glycerol degradation I
- Adenosine 5-triphosphate + Glycerol <-> Adenosine 5-diphosphate + H+, proton + sn-Glycerol 3-phosphate in the chloroplast. ATP:glycerol 3-phosphotransferase (EC 2.7.1.30), encoded by Potri.009G122300 or Potri.003G030900. Evidence and GPR from Uniprot or BRENDA

MetaCyc:L-serine biosynthesis II
- Pyruvate + Serine + H+, proton <-> L-Alanine + Hydroxypyruvate in the chloroplast. L-serine:pyruvate aminotransferase (EC 2.6.1.51), encoded by Potri.001G253300 or Potri.009G047700. Evidence and GPR from Uniprot or BRENDA

MetaCyc:glycine biosynthesis
- L-Threonine <-> Glycine + Acetaldehyde in the chloroplast. L-threonine acetaldehyde-lyase (glycine-forming) (EC 4.1.2.48, 4.1.2.5), encoded by Potri.013G046400 or Potri.019G018500. Evidence and GPR from Uniprot or BRENDA